iGint (maureencarey/paradigm): Intracellular demand
Organism: an organism or community that the file does not name
1 reaction.
The model file names no subsystems; reactions are grouped by the subsystem or pathway that their identifiers have in BiGG, VMH, KEGG or MetaCyc, so a group may be only a fragment of its pathway.

Boundary reactions, cytoplasm, leaves the system: biomass.